Naphthalene degradation in Salmonella enterica subsp enterica serovar Dublin str CT 02021853
Subsystem of AGORA2 Salmonella enterica subsp enterica serovar Dublin str CT 02021853, a genome-scale metabolic model of Salmonella enterica subsp enterica serovar Dublin str CT 02021853, version 2.01. It holds 5 reactions and 3 genes.

- 4-Hydroxymethylsalicylate + 2 H+ + NADH + O2 → 4-Hydroxymethylcatechol + CO2 + H2O + NAD+ in the cytosol. salicylate,NADH:oxygen oxidoreductase (EC 1.14.13.1), encoded by WP_000150106.1.
- 2 H+ + m-Cresotic acid + NADH + O2 → 4-Methylcatechol + CO2 + H2O + NAD+ in the cytosol. salicylate,NADH:oxygen oxidoreductase (EC 1.14.13.1), encoded by WP_000150106.1.
- 2-Methylnaphthalene + Fumarate → Naphthyl-2-methyl-succinic acid in the cytosol. Spore photoproduct lyase (EC 4.1.99.-), encoded by WP_001076978.1.
- Naphthyl-2-methyl-succinic acid + Succinyl-CoA ⇌ Naphthyl-2-methyl-succinyl-CoA + Succinate in the cytosol. Acetyl-CoA:acetoacetyl-CoA transferase, alpha subunit (EC 2.8.3.8) (EC 2.8.3.-), encoded by SED_RS09890 and SED_RS09890.
- 3-Methylsalicylate + 2 H+ + NADH + O2 → 3-Methylcatechol + CO2 + H2O + NAD+ in the cytosol. salicylate,NADH:oxygen oxidoreductase (EC 1.14.13.1), encoded by WP_000150106.1.

Genes: WP_000150106.1, WP_001076978.1, SED_RS09890